161.90 (emmamglass/PATHGENN): Steroid biosynthesis
Organism: Treponema pallidum subsp. pallidum
4 reactions and 1 gene.
The model file names no subsystems; reactions are grouped by the subsystem or pathway that their identifiers have in BiGG, VMH, KEGG or MetaCyc, so a group may be only a fragment of its pathway.
Identifiers like hhy:Halhy_6584 are KEGG genes, often of other species, which seem to stand in for this genome's matching genes.

1. 5alpha-cholest-7-en-3beta-ol, NAD(P)H:oxygen 5-oxidoreductase, EC 1.14.21.6
   Episterol + NADP <-> 5-Dehydroepisterol + NADPH + H+  (cytosol)
   Genes: hhy:Halhy_6584

2. R07491, EC 1.14.21.6, 1.3.3.-
   Episterol <-> 2 H+ + 5-Dehydroepisterol  (cytosol)
   Genes: hhy:Halhy_6584

3. rxn07317, EC 1.14.21.6
   delta7-Avenasterol <-> 5-Dehydroavenasterol + 2 H+  (cytosol)
   Genes: hhy:Halhy_6584

4. Delta7-Sterol-C5(6)-Desaturase, EC 1.14.21.6
   Lathosterol + NADPH + O2 + H+ -> Provitamin D3 + 2 H2O + NADP  (cytosol)
   Genes: hhy:Halhy_6584